A KEGG organism pathway
Organism: Escherichia coli B REL606 (Prokaryotes > Bacteria > Enterobacteria > Escherichia)
Genes are placed on KEGG's reference pathway by orthology. The organism may not use every step.

[Reaction sequence 1]
Step 1: Pyruvate => (S)-2-Acetolactate. (S)-2-Acetolactate + CO2 <=> 2 Pyruvate (R00226, EC 2.2.1.6). Catalysed by acetolactate synthase I/II/III large subunit: ilvI (ECB_00079), ilvB (ECB_03555), ilvG (ECB_03646); acetolactate synthase I/III small subunit: ilvH (ECB_00080), ilvN (ECB_03554); acetolactate synthase II small subunit: ilvM (ECB_03647).
Step 2: (S)-2-Acetolactate <=> 3-Hydroxy-3-methyl-2-oxobutanoic acid (R05071, EC 1.1.1.86). Catalysed by ketol-acid reductoisomerase: ilvC (ECB_03652).
Step 3: 3-Hydroxy-3-methyl-2-oxobutanoic acid => (R)-2,3-Dihydroxy-3-methylbutanoate. (R)-2,3-Dihydroxy-3-methylbutanoate + NADP+ <=> 3-Hydroxy-3-methyl-2-oxobutanoic acid + NADPH + H+ (R04440, EC 1.1.1.86). Catalysed by ketol-acid reductoisomerase: ilvC.
- Alternative to steps 2-3: (S)-2-Acetolactate => (R)-2,3-Dihydroxy-3-methylbutanoate. (R)-2,3-Dihydroxy-3-methylbutanoate + NADP+ <=> (S)-2-Acetolactate + NADPH + H+ (R04439, EC 1.1.1.86). Catalysed by ketol-acid reductoisomerase: ilvC.
Step 4: (R)-2,3-Dihydroxy-3-methylbutanoate => 3-Methyl-2-oxobutanoic acid. (R)-2,3-Dihydroxy-3-methylbutanoate <=> 3-Methyl-2-oxobutanoic acid + H2O (R04441, EC 4.2.1.9). Catalysed by dihydroxy-acid dehydratase: ilvD (ECB_03649).
Step 5: 3-Methyl-2-oxobutanoic acid <=> L-Valine. L-Valine + 2-Oxoglutarate <=> 3-Methyl-2-oxobutanoic acid + L-Glutamate (R01214, EC 2.6.1.42). Catalysed by branched-chain amino acid aminotransferase: ilvE (ECB_03648).
Step 6: New starting compound: 2-Oxobutanoate => (S)-2-Aceto-2-hydroxybutanoate. Pyruvate + 2-Oxobutanoate <=> (S)-2-Aceto-2-hydroxybutanoate + CO2 (R08648, EC 2.2.1.6). Catalysed by acetolactate synthase I/II/III large subunit: ilvI, ilvB, ilvG; acetolactate synthase I/III small subunit: ilvH, ilvN; acetolactate synthase II small subunit: ilvM.
Step 7: (S)-2-Aceto-2-hydroxybutanoate <=> (R)-3-Hydroxy-3-methyl-2-oxopentanoate (R05069, EC 1.1.1.86). Catalysed by ketol-acid reductoisomerase: ilvC.
Step 8: (R)-3-Hydroxy-3-methyl-2-oxopentanoate => (R)-2,3-Dihydroxy-3-methylpentanoate. (R)-2,3-Dihydroxy-3-methylpentanoate + NADP+ <=> (R)-3-Hydroxy-3-methyl-2-oxopentanoate + NADPH + H+ (R05068, EC 1.1.1.86). Catalysed by ketol-acid reductoisomerase: ilvC.
Step 9: (R)-2,3-Dihydroxy-3-methylpentanoate => (S)-3-Methyl-2-oxopentanoic acid. (R)-2,3-Dihydroxy-3-methylpentanoate <=> (S)-3-Methyl-2-oxopentanoic acid + H2O (R05070, EC 4.2.1.9). Catalysed by dihydroxy-acid dehydratase: ilvD.
Step 10: (S)-3-Methyl-2-oxopentanoic acid <=> L-Isoleucine. L-Isoleucine + 2-Oxoglutarate <=> (S)-3-Methyl-2-oxopentanoic acid + L-Glutamate (R02199, EC 2.6.1.42). Catalysed by branched-chain amino acid aminotransferase: ilvE.

[Reaction sequence 2]
Step 1: Oxaloacetate + Acetyl-CoA => Citrate. Citrate + CoA <=> Acetyl-CoA + H2O + Oxaloacetate (R00351, EC 2.3.3.1, 2.3.3.5). Catalysed by citrate synthase: gltA (ECB_00680); 2-methylcitrate synthase: prpC (ECB_00287).
Step 2: Citrate => Isocitrate. Citrate <=> cis-Aconitate + H2O (R01325, EC 4.2.1.3). Catalysed by aconitate hydratase: ybhJ (ECB_00724), acnA (ECB_01253); aconitate hydratase 2 / 2-methylisocitrate dehydratase: acnB (ECB_00117). Then: Isocitrate <=> cis-Aconitate + H2O (R01900, EC 4.2.1.3). Catalysed by aconitate hydratase: ybhJ, acnA; aconitate hydratase 2 / 2-methylisocitrate dehydratase: acnB. Alternatively: Citrate <=> Isocitrate (R01324, EC 4.2.1.3). Catalysed by aconitate hydratase: ybhJ, acnA; aconitate hydratase 2 / 2-methylisocitrate dehydratase: acnB.
Step 3: Isocitrate => 2-Oxoglutarate. Isocitrate + NADP+ <=> Oxalosuccinate + NADPH + H+ (R01899, EC 1.1.1.42). Catalysed by isocitrate dehydrogenase: icdA (ECB_01134). Then: Oxalosuccinate <=> 2-Oxoglutarate + CO2 (R00268, EC 1.1.1.42). Catalysed by isocitrate dehydrogenase: icdA. Alternatively: Isocitrate + NADP+ <=> 2-Oxoglutarate + CO2 + NADPH + H+ (R00267, EC 1.1.1.42). Catalysed by isocitrate dehydrogenase: icdA.

[Reaction sequence 3]
Step 1: L-Glutamate => N-Acetyl-L-glutamate. Acetyl-CoA + L-Glutamate <=> CoA + N-Acetyl-L-glutamate (R00259, EC 2.3.1.1). Catalysed by amino-acid N-acetyltransferase: argA (ECB_02666).
Step 2: N-Acetyl-L-glutamate => N-Acetyl-L-glutamate 5-phosphate. ATP + N-Acetyl-L-glutamate <=> ADP + N-Acetyl-L-glutamate 5-phosphate (R02649, EC 2.7.2.8). Catalysed by acetylglutamate kinase: argB (ECB_03844).
Step 3: N-Acetyl-L-glutamate 5-phosphate => N-Acetyl-L-glutamate 5-semialdehyde. N-Acetyl-L-glutamate 5-semialdehyde + Orthophosphate + NADP+ <=> N-Acetyl-L-glutamate 5-phosphate + NADPH + H+ (R03443, EC 1.2.1.38). Catalysed by N-acetyl-gamma-glutamyl-phosphate reductase: argC (ECB_03843).
Step 4: N-Acetyl-L-glutamate 5-semialdehyde => N-Acetylornithine. N-Acetylornithine + 2-Oxoglutarate <=> N-Acetyl-L-glutamate 5-semialdehyde + L-Glutamate (R02283, EC 2.6.1.11). Catalysed by acetylornithine/N-succinyldiaminopimelate aminotransferase: argD (ECB_03210).
Step 5: N-Acetylornithine => L-Ornithine. N-Acetylornithine + H2O <=> Acetate + L-Ornithine (R00669, EC 3.5.1.16). Catalysed by acetylornithine deacetylase: argE (ECB_03842).

[Reaction sequence 4]
Step 1: 3-Methyl-2-oxobutanoic acid + Acetyl-CoA => alpha-Isopropylmalate. alpha-Isopropylmalate + CoA <=> Acetyl-CoA + 3-Methyl-2-oxobutanoic acid + H2O (R01213, EC 2.3.3.13). Catalysed by 2-isopropylmalate synthase: leuA (ECB_00076).
Step 2: alpha-Isopropylmalate => (2R,3S)-3-Isopropylmalate. alpha-Isopropylmalate <=> 2-Isopropylmaleate + H2O (R03968, EC 4.2.1.33). Catalysed by 3-isopropylmalate/(R)-2-methylmalate dehydratase large subunit: leuC (ECB_00074); 3-isopropylmalate/(R)-2-methylmalate dehydratase small subunit: leuD (ECB_00073). Then: (2R,3S)-3-Isopropylmalate <=> 2-Isopropylmaleate + H2O (R04001, EC 4.2.1.33). Catalysed by 3-isopropylmalate/(R)-2-methylmalate dehydratase large subunit: leuC; 3-isopropylmalate/(R)-2-methylmalate dehydratase small subunit: leuD.
Step 3: (2R,3S)-3-Isopropylmalate => 4-Methyl-2-oxopentanoate. (2R,3S)-3-Isopropylmalate + NAD+ <=> (2S)-2-Isopropyl-3-oxosuccinate + NADH + H+ (R04426, EC 1.1.1.85). Catalysed by 3-isopropylmalate dehydrogenase: leuB (ECB_00075). Then: 4-Methyl-2-oxopentanoate + CO2 <=> (2S)-2-Isopropyl-3-oxosuccinate (R01652). Non-enzymatic.

[Reaction sequence 5]
Step 1: Pyruvate + Thiamin diphosphate => 2-(alpha-Hydroxyethyl)thiamine diphosphate. Pyruvate + Thiamin diphosphate <=> 2-(alpha-Hydroxyethyl)thiamine diphosphate + CO2 (R00014, EC 1.2.4.1, 2.2.1.6). Catalysed by pyruvate dehydrogenase E1 component: aceE (ECB_00113); acetolactate synthase I/II/III large subunit: ilvI, ilvB, ilvG; acetolactate synthase I/III small subunit: ilvH, ilvN; acetolactate synthase II small subunit: ilvM.
Step 2: 2-(alpha-Hydroxyethyl)thiamine diphosphate + Enzyme N6-(lipoyl)lysine <=> [Dihydrolipoyllysine-residue acetyltransferase] S-acetyldihydrolipoyllysine + Thiamin diphosphate (R03270, EC 1.2.4.1). Catalysed by pyruvate dehydrogenase E1 component: aceE.
Step 3: [Dihydrolipoyllysine-residue acetyltransferase] S-acetyldihydrolipoyllysine => Acetyl-CoA + Enzyme N6-(dihydrolipoyl)lysine. Acetyl-CoA + Enzyme N6-(dihydrolipoyl)lysine <=> CoA + [Dihydrolipoyllysine-residue acetyltransferase] S-acetyldihydrolipoyllysine (R02569, EC 2.3.1.12). Catalysed by pyruvate dehydrogenase E2 component (dihydrolipoyllysine-residue acetyltransferase): aceF (ECB_00114).
- Alternative to steps 1-3: Pyruvate => Acetyl-CoA. Pyruvate + CoA + NAD+ <=> Acetyl-CoA + CO2 + NADH + H+ (R00209, EC 1.2.1.104). Catalysed by pyruvate dehydrogenase E1 component: aceE; dihydrolipoyl dehydrogenase: lpdA (ECB_00115); pyruvate dehydrogenase E2 component (dihydrolipoyllysine-residue acetyltransferase): aceF. Alternatively: 2 Reduced ferredoxin + Acetyl-CoA + CO2 + 2 H+ <=> 2 Oxidized ferredoxin + Pyruvate + CoA (R01196, EC 1.2.7.1). Catalysed by pyruvate-ferredoxin/flavodoxin oxidoreductase: ydbK (ECB_01349). Alternatively: Pyruvate + CoA + Oxidized flavodoxin <=> Acetyl-CoA + CO2 + Reduced flavodoxin (R10866, EC 1.2.8.1). Catalysed by pyruvate-ferredoxin/flavodoxin oxidoreductase: ydbK.
Step 4: Enzyme N6-(dihydrolipoyl)lysine => Enzyme N6-(lipoyl)lysine. Enzyme N6-(dihydrolipoyl)lysine + NAD+ <=> Enzyme N6-(lipoyl)lysine + NADH + H+ (R07618, EC 1.8.1.4). Catalysed by dihydrolipoyl dehydrogenase: lpdA.

[Reaction sequence 6 (genes listed for only part of it)]
Step 1: Pyruvate => (R)-2-Methylmalate. Reaction R07399. No gene is listed for this step.
Step 2: (R)-2-Methylmalate => 2-Methylmaleate. (R)-2-Methylmalate <=> 2-Methylmaleate + H2O (R03896, EC 4.2.1.35). Catalysed by 3-isopropylmalate/(R)-2-methylmalate dehydratase large subunit: leuC; 3-isopropylmalate/(R)-2-methylmalate dehydratase small subunit: leuD.
Step 3: 2-Methylmaleate => D-erythro-3-Methylmalate. 2-Methylmaleate + H2O <=> D-erythro-3-Methylmalate (R03898, EC 4.2.1.35). Catalysed by 3-isopropylmalate/(R)-2-methylmalate dehydratase large subunit: leuC; 3-isopropylmalate/(R)-2-methylmalate dehydratase small subunit: leuD.
Step 4: D-erythro-3-Methylmalate => 2-Oxobutanoate. 2-Oxobutanoate + CO2 + NADH + H+ <=> D-erythro-3-Methylmalate + NAD+ (R00994, EC 1.1.1.85). Catalysed by 3-isopropylmalate dehydrogenase: leuB.

[Further reactions]
- L-Aspartate => 4-Phospho-L-aspartate. ATP + L-Aspartate <=> ADP + 4-Phospho-L-aspartate (R00480, EC 2.7.2.4). Catalysed by aspartate kinase: lysC (ECB_03896).
- 4-Phospho-L-aspartate => L-Aspartate 4-semialdehyde. L-Aspartate 4-semialdehyde + Orthophosphate + NADP+ <=> 4-Phospho-L-aspartate + NADPH + H+ (R02291, EC 1.2.1.11). Catalysed by aspartate-semialdehyde dehydrogenase: asd (ECB_03285).
- 2-Oxoglutarate <=> L-Glutamate. L-Alanine + 2-Oxoglutarate <=> Pyruvate + L-Glutamate (R00258, EC 2.6.1.2). Catalysed by alanine-synthesizing transaminase: yfbQ (ECB_02215).
- Links 2-Oxoglutarate + L-Phenylalanine and L-Glutamate + Phenylpyruvate. L-Phenylalanine + 2-Oxoglutarate <=> Phenylpyruvate + L-Glutamate (R00694, EC 2.6.1.1). Catalysed by aspartate aminotransferase: aspC (ECB_00932).
- Links 2-Oxoglutarate + L-Tyrosine and L-Glutamate + 3-(4-Hydroxyphenyl)pyruvate. L-Tyrosine + 2-Oxoglutarate <=> 3-(4-Hydroxyphenyl)pyruvate + L-Glutamate (R00734, EC 2.6.1.1). Catalysed by aspartate aminotransferase: aspC.
- 2-Oxoglutarate => Succinyl-CoA. 2-Oxoglutarate + CoA + NAD+ <=> Succinyl-CoA + CO2 + NADH + H+ (R08549, EC 1.2.1.105). Catalysed by 2-oxoglutarate dehydrogenase E1 component: sucA (ECB_00685); dihydrolipoyl dehydrogenase: lpdA; 2-oxoglutarate dehydrogenase E2 component (dihydrolipoamide succinyltransferase): sucB (ECB_00686).
- 2-Oxoadipate => Glutaryl-CoA. 2-Oxoadipate + CoA + NAD+ <=> Glutaryl-CoA + CO2 + NADH + H+ (R01933, EC 1.2.1.-). Catalysed by dihydrolipoyl dehydrogenase: lpdA; 2-oxoglutarate dehydrogenase E2 component (dihydrolipoamide succinyltransferase): sucB.
- 3-Methyl-2-oxobutanoic acid => 2-Methylpropanoyl-CoA. 3-Methyl-2-oxobutanoic acid + CoA + NAD+ <=> 2-Methylpropanoyl-CoA + CO2 + NADH + H+ (R01210, EC 1.2.1.25). Catalysed by dihydrolipoyl dehydrogenase: lpdA.
- 2-Oxobutanoate <=> (S)-2-Aminobutanoate. (S)-2-Aminobutanoate + 2-Oxoglutarate <=> 2-Oxobutanoate + L-Glutamate (R10991, EC 2.6.1.42). Catalysed by branched-chain amino acid aminotransferase: ilvE.
- (S)-3-Methyl-2-oxopentanoic acid => (S)-2-Methylbutanoyl-CoA. (S)-3-Methyl-2-oxopentanoic acid + CoA + NAD+ <=> (S)-2-Methylbutanoyl-CoA + CO2 + NADH + H+ (R03171, EC 1.2.1.25). Catalysed by dihydrolipoyl dehydrogenase: lpdA.
- Oxaloacetate <=> L-Aspartate. L-Aspartate + 2-Oxoglutarate <=> Oxaloacetate + L-Glutamate (R00355, EC 2.6.1.1). Catalysed by aspartate aminotransferase: aspC.
- alpha-Isopropylmalate => (2R,3S)-3-Isopropylmalate. (2R,3S)-3-Isopropylmalate <=> alpha-Isopropylmalate (R10170, EC 4.2.1.33). Catalysed by 3-isopropylmalate/(R)-2-methylmalate dehydratase large subunit: leuC; 3-isopropylmalate/(R)-2-methylmalate dehydratase small subunit: leuD.
- (2R,3S)-3-Isopropylmalate => 4-Methyl-2-oxopentanoate. (2R,3S)-3-Isopropylmalate + NAD+ <=> 4-Methyl-2-oxopentanoate + CO2 + NADH + H+ (R10052, EC 1.1.1.85). Catalysed by 3-isopropylmalate dehydrogenase: leuB.
- 4-Methyl-2-oxopentanoate <=> L-Leucine. L-Leucine + 2-Oxoglutarate <=> 4-Methyl-2-oxopentanoate + L-Glutamate (R01090, EC 2.6.1.42). Catalysed by branched-chain amino acid aminotransferase: ilvE.
- 4-Methyl-2-oxopentanoate => 3-Methylbutanoyl-CoA. 4-Methyl-2-oxopentanoate + CoA + NAD+ <=> 3-Methylbutanoyl-CoA + CO2 + NADH + H+ (R01651, EC 1.2.1.25). Catalysed by dihydrolipoyl dehydrogenase: lpdA.
- 2-(2'-Methylthio)ethylmalic acid <=> 3-(2'-Methylthio)ethylmalic acid (R08620, EC 4.2.1.170). Catalysed by 3-isopropylmalate/(R)-2-methylmalate dehydratase large subunit: leuC.
- Links 2-Oxo-5-methylthiopentanoic acid and Homomethionine. 2-Oxo-5-methylthiopentanoic acid + L-Amino acid <=> Homomethionine + 2-Oxo acid (R08622, EC 2.6.1.-). Catalysed by branched-chain amino acid aminotransferase: ilvE.
- 2-(3'-Methylthio)propylmalic acid <=> 3-(3'-Methylthio)propylmalic acid (R08624, EC 4.2.1.170). Catalysed by 3-isopropylmalate/(R)-2-methylmalate dehydratase large subunit: leuC.
- Links 2-Oxo-6-methylthiohexanoic acid and Dihomomethionine. 2-Oxo-6-methylthiohexanoic acid + L-Amino acid <=> Dihomomethionine + 2-Oxo acid (R08626, EC 2.6.1.-). Catalysed by branched-chain amino acid aminotransferase: ilvE.
- 2-(4'-Methylthio)butylmalic acid <=> 3-(4'-Methylthio)butylmalic acid (R08628, EC 4.2.1.170). Catalysed by 3-isopropylmalate/(R)-2-methylmalate dehydratase large subunit: leuC.
- 2-(5'-Methylthio)pentylmalic acid <=> 3-(5'-Methylthio)pentylmalic acid (R08634, EC 4.2.1.170). Catalysed by 3-isopropylmalate/(R)-2-methylmalate dehydratase large subunit: leuC.
- 2-(6'-Methylthio)hexylmalic acid <=> 3-(6'-Methylthio)hexylmalic acid (R08641, EC 4.2.1.170). Catalysed by 3-isopropylmalate/(R)-2-methylmalate dehydratase large subunit: leuC.
- 2-(7'-Methylthio)heptylmalic acid <=> 3-(7'-Methylthio)heptylmalic acid (R08645, EC 4.2.1.170). Catalysed by 3-isopropylmalate/(R)-2-methylmalate dehydratase large subunit: leuC.

The pathway described above: 2-Oxocarboxylic acid metabolism - Escherichia coli B REL606
KEGG pathway ebr01210
Class: Pathway map

2-Oxocarboxylic acids, also called 2-oxo acids and alpha-keto acids, are the most elementary set of metabolites that includes pyruvate (2-oxopropanoate), 2-oxobutanoate, oxaloacetate (2-oxosuccinate) and 2-oxoglutarate. This diagram illustrates the architecture of chain extension and modification reaction modules for 2-oxocarboxylic acids. The chain extension module RM001 is a tricarboxylic pathway where acetyl-CoA derived carbon is used to extend the chain length by one. The chain modification modules RM002 (including RM032) and RM033, together with a reductive amination step (RC00006 or RC00036), generate basic and branched-chain amino acids, respectively. The modification module RM030 is used in the biosynthesis of glucosinolates, a class of plant secondary metabolites, for conversion to oxime followed by addition of thio-glucose moiety. Furthermore, the chain extension from 2-oxoadipate to 2-oxosuberate is followed by coenzyme B biosynthesis in methonogenic archaea.

[Modules complete in this genome]
- Valine/isoleucine biosynthesis, pyruvate => valine / 2-oxobutanoate => isoleucine (M00019)
- Ornithine biosynthesis, glutamate => ornithine (M00028)
- Citrate cycle, first carbon oxidation, oxaloacetate => 2-oxoglutarate (M00010)
- Citrate cycle, second carbon oxidation, 2-oxoglutarate => oxaloacetate (M00011)
- Leucine biosynthesis, 2-oxoisovalerate => 2-oxoisocaproate (M00432)
- Pyruvate oxidation, pyruvate => acetyl-CoA (M00307)

[Related pathways]
- Citrate cycle (TCA cycle); Arginine biosynthesis; Alanine, aspartate and glutamate metabolism; Glycine, serine and threonine metabolism; Cysteine and methionine metabolism; Valine, leucine and isoleucine biosynthesis; Lysine biosynthesis; Lysine degradation; Pyruvate metabolism; Propanoate metabolism; Methane metabolism
